AGORA2 Parabacteroides distasonis CL09T03C24: Methane metabolism
Organism: Parabacteroides distasonis CL09T03C24
4 reactions and 8 genes.
Reactions are grouped by the subsystem they have in other AGORA2 strains.

- D-arabino-6-Phospho-hex-3-ulose <-> D-Fructose 6-phosphate in the cytoplasm. 6-phospho-3-hexuloisomerase (EC 5.3.1.27), encoded by WP_005862810.1 or WP_005866710.1 or WP_008778156.1 or WP_005867213.1 or HMPREF1059_RS02520 or WP_005868517.1.
- alpha,beta-Dihydroxyethyl-ThDP + formaldehyde <-> glycerone + H+ + Thiamine diphosphate in the cytoplasm. alpha,beta-Dihydroxyethyl-TPP:formaldehyde glycolaldehydetransferase, encoded by WP_005866648.1.
- formaldehyde + D-xylulose 5-phosphate(2-) <-> glycerone + Glyceraldehyde 3-phosphate in the cytoplasm. D-Xylulose-5-phosphate:formaldehyde glycolaldehydetransferase, encoded by WP_005866648.1.
- 5,10-Methylenetetrahydromethanopterin + NADP+ <-> 5,10-Methenyl-5,6,7,8-tetrahydromethanopterin + NADPH in the cytoplasm. 5,10-Methylenetetrahydromethanopterin: NADP+ Oxidoreductase, encoded by WP_005854238.1.

Genes: WP_005862810.1, WP_005866710.1, WP_008778156.1, WP_005867213.1, HMPREF1059_RS02520, WP_005868517.1, WP_005866648.1, WP_005854238.1